Organism: Saccharomyces cerevisiae S288C
Source: YMDB

Proteins:
Probable 1-acyl-sn-glycerol-3-phosphate acyltransferase (SLC1, YDL052C, P33333); Glycerol-3-phosphate O-acyltransferase 1 (GPT1, YBL011W, P32784); Glycerol-3-phosphate O-acyltransferase 2 (GPT2, YKR067W, P36148); Lysophospholipid acyltransferase (ALE1, YOR175C, Q08548); CDP-diacylglycerol--glycerol-3-phosphate 3-phosphatidyltransferase (PGS1, YCL004W, P25578); Phosphatidate cytidylyltransferase (CDS1, YBR029C, P38221); Cardiolipin synthase (CRD1, YDL142C, Q07560); Lipase 5 (TGL5, YOR081C, Q12043); Lipase 4 (TGL4, YKR089C, P36165); Phosphatidylglycerophosphatase GEP4, mitochondrial (GEP4, YHR100C, P38812); Taz1p (N1NWI7); Cld1p (N1P9W4); Mitochondrial distribution and morphology protein 35 (MDM35, YKL053C-A, O60200); Mitochondrial distribution and morphology protein 10 (MDM10, YAL010C, P18409); Maintenance of mitochondrial morphology protein 1 (MMM1, YLL006W, P41800); Mitochondrial distribution and morphology protein 34 (MDM34, YGL219C, P53083); Phosphatidate cytidylyltransferase, mitochondrial (TAM41, YGR046W, P53230); Protein UPS1, mitochondrial (UPS1, YLR193C, Q05776); Lysophosphatidic acid:oleoyl-CoA acyltransferase 1 (LOA1, YPR139C, Q06508); Mitochondrial distribution and morphology protein 12 (MDM12, YOL009C, Q92328)

Metabolites:
Coenzyme A; Glycerol 3-phosphate; Pyrophosphate; LPA(16:0/0:0); Cytidine triphosphate; Palmityl-CoA; Dihydroxyacetone phosphate; Cytidine monophosphate; NADPH; NADP; hexadec-2-enoyl-CoA; palmitoyl-CoA; hydron; water; phosphate; PA(16:0/16:1(9Z)); CL(14:1(11Z)/16:1(9Z)/16:1(9Z)/22:1(9Z)); 1-MLCL(0:0/16:0/16:0/16:0); 2-MLCL(16:0/16:0/16:0/0:0); CDP-DG(14:1(11Z)/16:1(9Z)); CDP-DG(16:1(9Z)/22:1(9Z)); PA(14:1(11Z)/16:1(9Z)); PGP(14:1(11Z)/16:1(9Z)); PG(14:1(11Z)/16:1(9Z)); Glycerone phosphate

Reactions of these enzymes among the pathway's metabolites:
1. PA(14:1(11Z)/16:1(9Z)) + Hydrogen Ion + Cytidine triphosphate => Pyrophosphate + CDP-DG(14:1(11Z)/16:1(9Z)); enzyme: Phosphatidate cytidylyltransferase (CDS1), Phosphatidate cytidylyltransferase, mitochondrial (TAM41)
2. CDP-DG(14:1(11Z)/16:1(9Z)) + Glycerol 3-phosphate => PGP(14:1(11Z)/16:1(9Z)) + Hydrogen Ion + Cytidine monophosphate; enzyme: CDP-diacylglycerol--glycerol-3-phosphate 3-phosphatidyltransferase (PGS1)
3. PGP(14:1(11Z)/16:1(9Z)) + Water => Phosphate + PG(14:1(11Z)/16:1(9Z)); enzyme: Phosphatidylglycerophosphatase GEP4, mitochondrial (GEP4)
4. PG(14:1(11Z)/16:1(9Z)) + CDP-DG(16:1(9Z)/22:1(9Z)) => Cytidine monophosphate + Hydrogen Ion + CL(14:1(11Z)/16:1(9Z)/16:1(9Z)/22:1(9Z)); enzyme: Cardiolipin synthase (CRD1)
5. CL(14:1(11Z)/16:1(9Z)/16:1(9Z)/22:1(9Z)) => 1-MLCL(0:0/16:0/16:0/16:0); enzyme: Cld1p (N1P9W4)
6. 2-MLCL(16:0/16:0/16:0/0:0) => CL(14:1(11Z)/16:1(9Z)/16:1(9Z)/22:1(9Z)); enzyme: Taz1p (N1NWI7)

Pathway: Cardiolipin Biosynthesis CL(14:1(11Z)/16:1(9Z)/16:1(9Z)/22:1(9Z)) (PW010178)